Carbon metabolism - Frondihabitans sucicola
KEGG pathway fsb01200
Organism: Frondihabitans sucicola (Prokaryotes > Bacteria > Actinomycetota > Frondihabitans)
Derived from the reference map by orthology, which does not show that the pathway is active here.
Class: Pathway map

[Pentose phosphate pathway (Pentose phosphate cycle) (module M00004, complete in this genome)]
1. beta-D-Glucose 6-phosphate => D-Glucono-1,5-lactone 6-phosphate. beta-D-Glucose 6-phosphate + NADP+ <=> D-Glucono-1,5-lactone 6-phosphate + NADPH + H+ (R02736, EC 1.1.1.363, 1.1.1.49). Catalysed by glucose-6-phosphate 1-dehydrogenase: zwf_1 (GCM10025867_32040), zwf_2 (GCM10025867_40860). Alternatively: beta-D-Glucose 6-phosphate + NAD+ <=> D-Glucono-1,5-lactone 6-phosphate + NADH + H+ (R10907, EC 1.1.1.363). Catalysed by glucose-6-phosphate 1-dehydrogenase: zwf_1, zwf_2.
2. D-Glucono-1,5-lactone 6-phosphate => 6-Phospho-D-gluconate. D-Glucono-1,5-lactone 6-phosphate + H2O <=> 6-Phospho-D-gluconate (R02035, EC 3.1.1.31). Catalysed by 6-phosphogluconolactonase: pgl (GCM10025867_28500); 6-phosphogluconolactonase: GCM10025867_03570.
3. 6-Phospho-D-gluconate => D-Ribulose 5-phosphate. 6-Phospho-D-gluconate + NADP+ <=> D-Ribulose 5-phosphate + CO2 + NADPH + H+ (R01528, EC 1.1.1.44). Catalysed by 6-phosphogluconate dehydrogenase: gnD (GCM10025867_09290), gnd (GCM10025867_18630). Alternatively: 6-Phospho-D-gluconate + NAD+ <=> D-Ribulose 5-phosphate + CO2 + NADH + H+ (R10221, EC 1.1.1.343). Catalysed by 6-phosphogluconate dehydrogenase: gnD, gnd.
4. D-Ribulose 5-phosphate <=> D-Xylulose 5-phosphate (R01529, EC 5.1.3.1). Catalysed by ribulose-phosphate 3-epimerase: rpe (GCM10025867_28950).
5. From the product of step 3: D-Ribulose 5-phosphate <=> D-Ribose 5-phosphate. D-Ribose 5-phosphate <=> D-Ribulose 5-phosphate (R01056, EC 5.3.1.6). Catalysed by ribose 5-phosphate isomerase B: GCM10025867_22170, derI1 (GCM10025867_24930).
6. D-Ribose 5-phosphate + D-Xylulose 5-phosphate <=> Sedoheptulose 7-phosphate + D-Glyceraldehyde 3-phosphate. Sedoheptulose 7-phosphate + D-Glyceraldehyde 3-phosphate <=> D-Ribose 5-phosphate + D-Xylulose 5-phosphate (R01641, EC 2.2.1.1). Catalysed by transketolase: GCM10025867_28440.
7. Sedoheptulose 7-phosphate + D-Glyceraldehyde 3-phosphate <=> D-Erythrose 4-phosphate + D-Fructose 6-phosphate (R08575, EC 2.2.1.2). Catalysed by transaldolase: GCM10025867_19230, tal (GCM10025867_28450).
8. D-Erythrose 4-phosphate + D-Xylulose 5-phosphate <=> D-Fructose 6-phosphate + D-Glyceraldehyde 3-phosphate. D-Fructose 6-phosphate + D-Glyceraldehyde 3-phosphate <=> D-Erythrose 4-phosphate + D-Xylulose 5-phosphate (R01067, EC 2.2.1.1). Catalysed by transketolase: GCM10025867_28440.
9. D-Fructose 6-phosphate <=> alpha-D-Glucose 6-phosphate. alpha-D-Glucose 6-phosphate <=> D-Fructose 6-phosphate (R13199, EC 5.3.1.9). Catalysed by glucose-6-phosphate isomerase: pgi_1 (GCM10025867_00220), pgi_2 (GCM10025867_28460), pgi_3 (GCM10025867_44950).
10. alpha-D-Glucose 6-phosphate <=> beta-D-Glucose 6-phosphate (R02739, EC 5.3.1.9). Catalysed by glucose-6-phosphate isomerase: pgi_1, pgi_2, pgi_3.

[Glycolysis (Embden-Meyerhof pathway), glucose => pyruvate (module M00001, complete in this genome)]
1. alpha-D-Glucose => alpha-D-Glucose 6-phosphate. ATP + alpha-D-Glucose <=> ADP + alpha-D-Glucose 6-phosphate (R01786, EC 2.7.1.2). Catalysed by glucokinase: GCM10025867_01310, GCM10025867_14150, GCM10025867_15140, GCM10025867_16080, GCM10025867_20290, GCM10025867_26610. Alternatively: Polyphosphate + alpha-D-Glucose <=> Polyphosphate + alpha-D-Glucose 6-phosphate (R02189, EC 2.7.1.63). Catalysed by polyphosphate glucokinase: GCM10025867_30690.
2. alpha-D-Glucose 6-phosphate <=> D-Fructose 6-phosphate. Reaction R13199 (pgi_1, pgi_2, pgi_3), as in step 9 of module M00004.
3. D-Fructose 6-phosphate => D-Fructose 1,6-bisphosphate. ATP + D-Fructose 6-phosphate <=> ADP + D-Fructose 1,6-bisphosphate (R00756, EC 2.7.1.11). Catalysed by ATP-dependent phosphofructokinase / diphosphate-dependent phosphofructokinase: pfkA (GCM10025867_10400).
4. D-Fructose 1,6-bisphosphate <=> Glycerone phosphate + D-Glyceraldehyde 3-phosphate (R01068, EC 4.1.2.13). Catalysed by fructose-bisphosphate aldolase, class II: GCM10025867_19070, fbaA (GCM10025867_20210).
5. Glycerone phosphate <=> D-Glyceraldehyde 3-phosphate. D-Glyceraldehyde 3-phosphate <=> Glycerone phosphate (R01015, EC 5.3.1.1). Catalysed by triosephosphate isomerase (TIM): GCM10025867_24920, tpiA (GCM10025867_28530).
6. D-Glyceraldehyde 3-phosphate <=> 3-Phospho-D-glyceroyl phosphate. D-Glyceraldehyde 3-phosphate + Orthophosphate + NAD+ <=> 3-Phospho-D-glyceroyl phosphate + NADH + H+ (R01061, EC 1.2.1.12). Catalysed by glyceraldehyde 3-phosphate dehydrogenase (phosphorylating): GCM10025867_00780, GCM10025867_26090, GCM10025867_28560.
7. 3-Phospho-D-glyceroyl phosphate <=> 3-Phospho-D-glycerate. ATP + 3-Phospho-D-glycerate <=> ADP + 3-Phospho-D-glyceroyl phosphate (R01512, EC 2.7.2.3). Catalysed by phosphoglycerate kinase: pgk (GCM10025867_28540).
8. 3-Phospho-D-glycerate <=> 2-Phospho-D-glycerate. 2-Phospho-D-glycerate <=> 3-Phospho-D-glycerate (R01518, EC 5.4.2.11). Catalysed by 2,3-bisphosphoglycerate-dependent phosphoglycerate mutase: gpm (GCM10025867_14850).
9. 2-Phospho-D-glycerate <=> Phosphoenolpyruvate. 2-Phospho-D-glycerate <=> Phosphoenolpyruvate + H2O (R00658, EC 4.2.1.11). Catalysed by enolase 1/2/3: eno1 (GCM10025867_18710).
10. Phosphoenolpyruvate => Pyruvate. ATP + Pyruvate <=> ADP + Phosphoenolpyruvate (R00200, EC 2.7.1.40). Catalysed by pyruvate kinase: GCM10025867_28780.

[Glycine cleavage system (module M00621, complete in this genome)]
1. Glycine + Lipoylprotein <=> [Protein]-S8-aminomethyldihydrolipoyllysine + CO2 (R03425, EC 1.4.4.2). Catalysed by glycine cleavage system P protein (glycine dehydrogenase): GCM10025867_20550.
2. [Protein]-S8-aminomethyldihydrolipoyllysine + Tetrahydrofolate <=> Dihydrolipoylprotein + 5,10-Methylenetetrahydrofolate + Ammonia (R04125, EC 2.1.2.10). Catalysed by glycine cleavage system T protein (aminomethyltransferase): GCM10025867_20520.
3. Dihydrolipoylprotein => Lipoylprotein. Dihydrolipoylprotein + NAD+ <=> Lipoylprotein + NADH + H+ (R03815, EC 1.8.1.4). Catalysed by dihydrolipoyl dehydrogenase: pdhD (GCM10025867_30470).
4. From the substrate of step 2: Glycine + Tetrahydrofolate => Ammonia + 5,10-Methylenetetrahydrofolate. Glycine + Tetrahydrofolate + NAD+ <=> 5,10-Methylenetetrahydrofolate + Ammonia + CO2 + NADH + H+ (R01221, EC 1.4.1.27). Catalysed by glycine cleavage system P protein (glycine dehydrogenase): GCM10025867_20550; dihydrolipoyl dehydrogenase: pdhD; glycine cleavage system T protein (aminomethyltransferase): GCM10025867_20520; glycine cleavage system H protein: gcvH (GCM10025867_20530).

[Serine biosynthesis, glycerate-3P => serine (module M00020, complete in this genome)]
1. 3-Phospho-D-glycerate => 3-Phosphonooxypyruvate. 3-Phospho-D-glycerate + NAD+ <=> 3-Phosphonooxypyruvate + NADH + H+ (R01513, EC 1.1.1.95). Catalysed by D-3-phosphoglycerate dehydrogenase / 2-oxoglutarate reductase: GCM10025867_01440, GCM10025867_34710.
2. 3-Phosphonooxypyruvate => O-Phospho-L-serine. O-Phospho-L-serine + 2-Oxoglutarate <=> 3-Phosphonooxypyruvate + L-Glutamate (R04173, EC 2.6.1.52). Catalysed by phosphoserine aminotransferase: serC (GCM10025867_15610).
3. O-Phospho-L-serine => L-Serine. O-Phospho-L-serine + H2O <=> L-Serine + Orthophosphate (R00582, EC 3.1.3.3). Catalysed by phosphoserine phosphatase: serB (GCM10025867_28280).

[Citrate cycle, first carbon oxidation, oxaloacetate => 2-oxoglutarate (module M00010, complete in this genome)]
1. Oxaloacetate + Acetyl-CoA <=> Citrate. Citrate + CoA <=> Acetyl-CoA + H2O + Oxaloacetate (R00351, EC 2.3.3.1). Catalysed by citrate synthase: gltA (GCM10025867_20680), GCM10025867_35360.
2. Citrate => Isocitrate. Citrate <=> cis-Aconitate + H2O (R01325, EC 4.2.1.3). Catalysed by aconitate hydratase: GCM10025867_30270. Then: Isocitrate <=> cis-Aconitate + H2O (R01900, EC 4.2.1.3). Catalysed by aconitate hydratase: GCM10025867_30270. Alternatively: Citrate <=> Isocitrate (R01324, EC 4.2.1.3). Catalysed by aconitate hydratase: GCM10025867_30270.
3. Isocitrate => 2-Oxoglutarate. Isocitrate + NADP+ <=> Oxalosuccinate + NADPH + H+ (R01899, EC 1.1.1.42). Catalysed by isocitrate dehydrogenase: GCM10025867_14140. Then: Oxalosuccinate <=> 2-Oxoglutarate + CO2 (R00268, EC 1.1.1.42). Catalysed by isocitrate dehydrogenase: GCM10025867_14140. Alternatively: Isocitrate + NADP+ <=> 2-Oxoglutarate + CO2 + NADPH + H+ (R00267, EC 1.1.1.42). Catalysed by isocitrate dehydrogenase: GCM10025867_14140.

[Cysteine biosynthesis, serine => cysteine (module M00021, complete in this genome)]
1. L-Serine => O-Acetyl-L-serine. L-Serine + Acetyl-CoA <=> O-Acetyl-L-serine + CoA (R00586, EC 2.3.1.30). Catalysed by serine O-acetyltransferase: GCM10025867_43340.
2. O-Acetyl-L-serine + Hydrogen sulfide => L-Cysteine. O-Acetyl-L-serine + Hydrogen sulfide <=> L-Cysteine + Acetate (R00897, EC 2.5.1.47). Catalysed by cysteine synthase: GCM10025867_29800.

[Phosphate acetyltransferase-acetate kinase pathway, acetyl-CoA => acetate (module M00579, complete in this genome)]
1. Acetyl-CoA <=> Acetyl phosphate. Acetyl-CoA + Orthophosphate <=> CoA + Acetyl phosphate (R00230, EC 2.3.1.8). Catalysed by phosphate acetyltransferase: GCM10025867_39120.
2. Acetyl phosphate <=> Acetate. ATP + Acetate <=> ADP + Acetyl phosphate (R00315, EC 2.7.2.1). Catalysed by acetate kinase: ackA (GCM10025867_39110).

[Reductive pentose phosphate cycle (Calvin cycle) (module M00165, partly present)]
1. CO2 + D-Ribulose 1,5-bisphosphate => 3-Phospho-D-glycerate. Reaction R00024. No gene is listed for this step.
2. 3-Phospho-D-glycerate <=> 3-Phospho-D-glyceroyl phosphate. Reaction R01512 (pgk), as in step 7 of module M00001.
3. 3-Phospho-D-glyceroyl phosphate <=> D-Glyceraldehyde 3-phosphate. Reaction R01061 (GCM10025867_00780, GCM10025867_26090, GCM10025867_28560), as in step 6 of module M00001.
4. D-Glyceraldehyde 3-phosphate <=> Glycerone phosphate. Reaction R01015 (GCM10025867_24920, tpiA), as in step 5 of module M00001.
5. D-Glyceraldehyde 3-phosphate + Glycerone phosphate <=> D-Fructose 1,6-bisphosphate. Reaction R01068 (GCM10025867_19070, fbaA), as in step 4 of module M00001.
6. D-Fructose 1,6-bisphosphate => D-Fructose 6-phosphate. D-Fructose 1,6-bisphosphate + H2O <=> D-Fructose 6-phosphate + Orthophosphate (R00762, EC 3.1.3.11). Catalysed by fructose-1,6-bisphosphatase II: GCM10025867_19080.
7. D-Fructose 6-phosphate + D-Glyceraldehyde 3-phosphate <=> D-Erythrose 4-phosphate + D-Xylulose 5-phosphate. Reaction R01067 (GCM10025867_28440), as in step 8 of module M00004.
8. D-Erythrose 4-phosphate + Glycerone phosphate => Sedoheptulose 1,7-bisphosphate. Sedoheptulose 1,7-bisphosphate <=> Glycerone phosphate + D-Erythrose 4-phosphate (R01829, EC 4.1.2.13). Catalysed by fructose-bisphosphate aldolase, class II: GCM10025867_19070, fbaA.
9. From the product of step 7: D-Erythrose 4-phosphate + D-Fructose 6-phosphate <=> Sedoheptulose 7-phosphate + D-Glyceraldehyde 3-phosphate. Reaction R08575 (GCM10025867_19230, tal), as in step 7 of module M00004.
10. From the product of step 8: Sedoheptulose 1,7-bisphosphate => Sedoheptulose 7-phosphate. Reaction R01845. No gene is listed for this step.
11. Sedoheptulose 7-phosphate + D-Glyceraldehyde 3-phosphate <=> D-Ribose 5-phosphate + D-Xylulose 5-phosphate. Reaction R01641 (GCM10025867_28440), as in step 6 of module M00004.
12. D-Ribose 5-phosphate <=> D-Ribulose 5-phosphate. Reaction R01056 (GCM10025867_22170, derI1), as in step 5 of module M00004.
13. From the product of step 11: D-Xylulose 5-phosphate <=> D-Ribulose 5-phosphate. Reaction R01529 (rpe), as in step 4 of module M00004.
14. D-Ribulose 5-phosphate => D-Ribulose 1,5-bisphosphate. Reaction R01523. No gene is listed for this step.

[Citrate cycle (TCA cycle, Krebs cycle) (module M00009, partly present)]
1. Acetyl-CoA + Oxaloacetate <=> Citrate. Reaction R00351 (gltA, GCM10025867_35360), as in step 1 of module M00010.
2. Citrate => Isocitrate. Reaction R01325 (GCM10025867_30270), as in step 2 of module M00010. Then: Reaction R01900 (GCM10025867_30270), as in step 2 of module M00010. Alternatively: Reaction R01324 (GCM10025867_30270), as in step 2 of module M00010.
3. Isocitrate => 2-Oxoglutarate. Reaction R01899 (GCM10025867_14140), as in step 3 of module M00010. Then: Reaction R00268 (GCM10025867_14140), as in step 3 of module M00010. Alternatively: Reaction R00267 (GCM10025867_14140), as in step 3 of module M00010.
4. 2-Oxoglutarate + Enzyme N6-(lipoyl)lysine => [Dihydrolipoyllysine-residue succinyltransferase] S-succinyldihydrolipoyllysine. 2-Oxoglutarate + Thiamin diphosphate <=> 3-Carboxy-1-hydroxypropyl-ThPP + CO2 (R00621, EC 1.2.4.2). Catalysed by multifunctional 2-oxoglutarate metabolism enzyme: kgd (GCM10025867_33630). Then: 3-Carboxy-1-hydroxypropyl-ThPP + Enzyme N6-(lipoyl)lysine <=> [Dihydrolipoyllysine-residue succinyltransferase] S-succinyldihydrolipoyllysine + Thiamin diphosphate (R03316, EC 1.2.4.2). Catalysed by multifunctional 2-oxoglutarate metabolism enzyme: kgd. Alternatively: 2-Oxoglutarate + Enzyme N6-(lipoyl)lysine <=> [Dihydrolipoyllysine-residue succinyltransferase] S-succinyldihydrolipoyllysine + CO2 (R01700, EC 1.2.4.2). Catalysed by multifunctional 2-oxoglutarate metabolism enzyme: kgd.
5. [Dihydrolipoyllysine-residue succinyltransferase] S-succinyldihydrolipoyllysine => Succinyl-CoA + Enzyme N6-(dihydrolipoyl)lysine. Succinyl-CoA + Enzyme N6-(dihydrolipoyl)lysine <=> CoA + [Dihydrolipoyllysine-residue succinyltransferase] S-succinyldihydrolipoyllysine (R02570, EC 2.3.1.61). Catalysed by multifunctional 2-oxoglutarate metabolism enzyme: kgd.
6. Enzyme N6-(dihydrolipoyl)lysine => Enzyme N6-(lipoyl)lysine. Enzyme N6-(dihydrolipoyl)lysine + NAD+ <=> Enzyme N6-(lipoyl)lysine + NADH + H+ (R07618, EC 1.8.1.4). Catalysed by dihydrolipoyl dehydrogenase: pdhD.
7. Succinyl-CoA <=> Succinate. ATP + Succinate + CoA <=> ADP + Orthophosphate + Succinyl-CoA (R00405, EC 6.2.1.5). Catalysed by succinyl-CoA synthetase beta subunit: GCM10025867_13940.
8. Succinate <=> Fumarate. Quinone + Succinate <=> Hydroquinone + Fumarate (R02164, EC 1.3.5.1). Catalysed by succinate dehydrogenase flavoprotein subunit: GCM10025867_38430; succinate dehydrogenase iron-sulfur subunit: GCM10025867_38440; succinate dehydrogenase cytochrome b subunit: GCM10025867_38410; succinate dehydrogenase membrane anchor subunit: GCM10025867_38420.
9. Fumarate <=> (S)-Malate. (S)-Malate <=> Fumarate + H2O (R01082, EC 4.2.1.2). Catalysed by fumarate hydratase, class II: fumC (GCM10025867_18990).
10. (S)-Malate => Oxaloacetate. (S)-Malate + Quinone <=> Oxaloacetate + Hydroquinone (R00361, EC 1.1.5.4). Catalysed by malate dehydrogenase (quinone): mqo1 (GCM10025867_38940).

[Semi-phosphorylative Entner-Doudoroff pathway, gluconate => glycerate-3P (module M00308, partly present)]
1. D-Gluconic acid => 2-Dehydro-3-deoxy-D-gluconate. Reaction R01538. No gene is listed for this step.
2. 2-Dehydro-3-deoxy-D-gluconate => 2-Dehydro-3-deoxy-6-phospho-D-gluconate. ATP + 2-Dehydro-3-deoxy-D-gluconate <=> ADP + 2-Dehydro-3-deoxy-6-phospho-D-gluconate (R01541, EC 2.7.1.45). Catalysed by 2-dehydro-3-deoxygluconokinase: kdgK (GCM10025867_44360).
3. 2-Dehydro-3-deoxy-6-phospho-D-gluconate <=> D-Glyceraldehyde 3-phosphate + Pyruvate (R05605, EC 4.1.2.14). Catalysed by 2-dehydro-3-deoxyphosphogluconate aldolase / (4S)-4-hydroxy-2-oxoglutarate aldolase: eda (GCM10025867_44370).
4. D-Glyceraldehyde 3-phosphate <=> 3-Phospho-D-glyceroyl phosphate. Reaction R01061 (GCM10025867_00780, GCM10025867_26090, GCM10025867_28560), as in step 6 of module M00001.
5. 3-Phospho-D-glyceroyl phosphate <=> 3-Phospho-D-glycerate. Reaction R01512 (pgk), as in step 7 of module M00001.

[Further reactions]
  Acetyl-CoA => Malonyl-CoA. ATP + Acetyl-CoA + HCO3- <=> ADP + Orthophosphate + Malonyl-CoA (R00742, EC 6.4.1.2). Catalysed by acetyl-CoA/propionyl-CoA/long-chain acyl-CoA carboxylase, biotin carboxylase, biotin carboxyl carrier protein: GCM10025867_38210.
  Propanoyl-CoA => (S)-Methylmalonyl-CoA. ATP + Propanoyl-CoA + HCO3- <=> ADP + Orthophosphate + (S)-Methylmalonyl-CoA (R01859, EC 6.4.1.3). Catalysed by acetyl-CoA/propionyl-CoA/long-chain acyl-CoA carboxylase, biotin carboxylase, biotin carboxyl carrier protein: GCM10025867_38210; propionyl-CoA/long-chain acyl-CoA carboxylase carboxyl transferase subunit: GCM10025867_38140.
  (S)-Methylmalonyl-CoA => (R)-Methylmalonyl-CoA. (R)-Methylmalonyl-CoA <=> (S)-Methylmalonyl-CoA (R02765, EC 5.1.99.1). Catalysed by methylmalonyl-CoA/ethylmalonyl-CoA epimerase: GCM10025867_07180.
  Phosphoenolpyruvate => Oxaloacetate. Orthophosphate + Oxaloacetate <=> H2O + Phosphoenolpyruvate + CO2 (R00345, EC 4.1.1.31). Catalysed by phosphoenolpyruvate carboxylase: GCM10025867_44610.
  (2S)-Ethylmalonyl-CoA <=> (2R)-Ethylmalonyl-CoA (R09979, EC 5.1.99.1). Catalysed by methylmalonyl-CoA/ethylmalonyl-CoA epimerase: GCM10025867_07180.
  Pyruvate => Oxaloacetate. ATP + Pyruvate + HCO3- <=> ADP + Orthophosphate + Oxaloacetate (R00344, EC 6.4.1.1). Catalysed by pyruvate carboxylase: GCM10025867_26580.
  Hydrogen peroxide => Oxygen. 2 Hydrogen peroxide <=> Oxygen + 2 H2O (R00009, EC 1.11.1.6). Catalysed by catalase: GCM10025867_03490.
  Glycine => L-Serine. 5,10-Methylenetetrahydrofolate + Glycine + H2O <=> Tetrahydrofolate + L-Serine (R00945, EC 2.1.2.1). Catalysed by glycine hydroxymethyltransferase: glyA (GCM10025867_14530).
  10-Formyltetrahydrofolate => 5,10-Methenyltetrahydrofolate. 5,10-Methenyltetrahydrofolate + H2O <=> 10-Formyltetrahydrofolate + H+ (R01655, EC 3.5.4.9). Catalysed by methylenetetrahydrofolate dehydrogenase (NADP+) / methenyltetrahydrofolate cyclohydrolase: folD (GCM10025867_14540).
  5,10-Methenyltetrahydrofolate => 5,10-Methylenetetrahydrofolate. 5,10-Methylenetetrahydrofolate + NADP+ <=> 5,10-Methenyltetrahydrofolate + NADPH (R01220, EC 1.5.1.5). Catalysed by methylenetetrahydrofolate dehydrogenase (NADP+) / methenyltetrahydrofolate cyclohydrolase: folD.
  5,10-Methylenetetrahydrofolate => 5-Methyltetrahydrofolate. 5-Methyltetrahydrofolate + NAD+ <=> 5,10-Methylenetetrahydrofolate + NADH + H+ (R07168, EC 1.5.1.54). Catalysed by methylenetetrahydrofolate reductase (NADH): GCM10025867_16610, metF (GCM10025867_24130).
  Propanoyl-CoA => Propenoyl-CoA. Propanoyl-CoA + Oxygen <=> Propenoyl-CoA + Hydrogen peroxide (R12356, EC 1.3.3.6). Catalysed by acyl-CoA oxidase: GCM10025867_29600.
  3-Oxopropanoate => Acetyl-CoA. 3-Oxopropanoate + CoA + NAD+ <=> Acetyl-CoA + CO2 + NADH + H+ (R00705, EC 1.2.1.18, 1.2.1.27). Catalysed by malonate-semialdehyde dehydrogenase (acetylating) / methylmalonate-semialdehyde dehydrogenase: GCM10025867_19140.
  3-Oxopropanoate => Acetyl-CoA. 3-Oxopropanoate + CoA + NADP+ <=> Acetyl-CoA + CO2 + NADPH + H+ (R00706, EC 1.2.1.18). Catalysed by malonate-semialdehyde dehydrogenase (acetylating) / methylmalonate-semialdehyde dehydrogenase: GCM10025867_19140.
  D-Ribose 5-phosphate <=> 5-Phospho-alpha-D-ribose 1-diphosphate. ATP + D-Ribose 5-phosphate <=> AMP + 5-Phospho-alpha-D-ribose 1-diphosphate (R01049, EC 2.7.6.1). Catalysed by ribose-phosphate pyrophosphokinase: GCM10025867_12300, GCM10025867_18610, prs (GCM10025867_48440).
  2-Methylcitrate => (Z)-But-2-ene-1,2,3-tricarboxylate. 2-Methylcitrate <=> (Z)-But-2-ene-1,2,3-tricarboxylate + H2O (R04424, EC 4.2.1.79). Catalysed by 2-methylcitrate dehydratase: GCM10025867_35390.
  Pyruvate => Acetyl-CoA. Pyruvate + CoA + NAD+ <=> Acetyl-CoA + CO2 + NADH + H+ (R00209, EC 1.2.1.104). Catalysed by pyruvate dehydrogenase E1 component: GCM10025867_30850; dihydrolipoyl dehydrogenase: pdhD; pyruvate dehydrogenase E2 component (dihydrolipoyllysine-residue acetyltransferase): GCM10025867_30480.
  Butanoyl-CoA => Crotonoyl-CoA. Butanoyl-CoA + FAD <=> FADH2 + Crotonoyl-CoA (R01175, EC 1.3.3.6). Catalysed by acyl-CoA oxidase: GCM10025867_29600.
  (S)-3-Hydroxybutanoyl-CoA <=> Acetoacetyl-CoA. (S)-3-Hydroxybutanoyl-CoA + NADP+ <=> Acetoacetyl-CoA + NADPH + H+ (R01976, EC 1.1.1.157). Catalysed by 3-hydroxybutyryl-CoA dehydrogenase: GCM10025867_24900.
  2-Oxoglutarate => Succinyl-CoA. 2-Oxoglutarate + CoA + NAD+ <=> Succinyl-CoA + CO2 + NADH + H+ (R08549, EC 1.2.1.105). Catalysed by dihydrolipoyl dehydrogenase: pdhD; multifunctional 2-oxoglutarate metabolism enzyme: kgd.
  alpha-D-Glucose 6-phosphate <=> beta-D-Fructose 6-phosphate (R02740, EC 5.3.1.9). Catalysed by glucose-6-phosphate isomerase: pgi_1, pgi_2, pgi_3.
  L-Serine => Ammonia + Pyruvate. L-Serine <=> Pyruvate + Ammonia (R00220, EC 4.3.1.17, 4.3.1.19). Catalysed by L-serine dehydratase: GCM10025867_40650; threonine dehydratase: ilvA (GCM10025867_18840).
  D-Gluconic acid => 6-Phospho-D-gluconate. ATP + D-Gluconic acid <=> ADP + 6-Phospho-D-gluconate (R01737, EC 2.7.1.12). Catalysed by gluconokinase: GCM10025867_11890.
  D-Glucono-1,5-lactone => D-Gluconic acid. D-Glucono-1,5-lactone + H2O <=> D-Gluconic acid (R01519, EC 3.1.1.17). Catalysed by gluconolactonase: GCM10025867_07470.

[Other genes on the map]
  prpB (GCM10025867_35370): 2-methylisocitrate lyase [K03417; EC 4.1.3.30]

[Modules complete in this genome]
  Serine biosynthesis, glycerate-3P => serine (M00020)
  Cysteine biosynthesis, serine => cysteine (M00021)
  Citrate cycle, first carbon oxidation, oxaloacetate => 2-oxoglutarate (M00010)
  Glycolysis, core module involving three-carbon compounds (M00002)
  Pentose phosphate pathway (Pentose phosphate cycle) (M00004)
  PRPP biosynthesis, ribose-5P => PRPP (M00005)
  Pentose phosphate pathway, oxidative phase, glucose-6P => ribulose-5P (M00006)
  Glycolysis (Embden-Meyerhof pathway), glucose => pyruvate (M00001)
  Pentose phosphate pathway, non-oxidative phase, fructose-6P => ribose-5P (M00007)
  Glycine cleavage system (M00621)
  Phosphate acetyltransferase-acetate kinase pathway, acetyl-CoA => acetate (M00579)
  Pyruvate oxidation, pyruvate => acetyl-CoA (M00307)
  Methylcitrate cycle (M00982)
